One subsystem of Gut microbiome atlas model msp_0714c, a genome-scale metabolic model of Selenomonas bovis (metagenomic species pangenome msp_0714c): 10 reactions.
The model file names no subsystems; reactions are grouped by the subsystem or pathway that their identifiers have in BiGG, VMH, KEGG or MetaCyc, so a group may be only a fragment of its pathway.

1. Glycerol:NAD+ oxidoreductase, EC 1.1.1.6
   NADH + H+ + Glycerone -> NAD + Glycerol  (cytosol)

2. ATP:glycerol 3-phosphotransferase, EC 2.7.1.30
   ATP + Glycerol -> ADP + Glycerol-3-phosphate  (cytosol)

3. acyl-CoA:sn-glycerol-3-phosphate 1-O-acyltransferase, EC 2.3.1.15
   Glycerol-3-phosphate + Acyl-CoA -> CoA + 1-Acyl-sn-glycerol 3-phosphate  (cytosol)

4. Glycerol:NAD+ oxidoreductase, EC 1.1.1.1, 1.1.1.2, 1.1.1.21, 1.1.1.72
   NADH + H+ + D-Glyceraldehyde -> NAD + Glycerol  (cytosol)

5. Glycerol:NADP+ oxidoreductase, EC 1.1.1.1, 1.1.1.2, 1.1.1.21, 1.1.1.72
   NADPH + H+ + D-Glyceraldehyde -> NADP + Glycerol  (cytosol)

6. propane-1,3-diol:NAD+ 1-oxidoreductase, EC 1.1.1.202
   NADH + H+ + 3-Hydroxypropanal -> NAD + 1,3-Propanediol  (cytosol)

7. Phosphatidylglycerol:membrane-derived-oligosaccharide-D-glucose, EC 2.7.8.20
   Phosphatidylglycerol + Diglucosyl-diacylglycerol <-> 1,2-Diacyl-sn-glycerol + Glycerophosphoglycoglycerolipid  (cytosol)

8. ATP:1,2-diacylglycerol 3-phosphotransferase, EC 2.7.1.107
   ATP + 1,2-Diacyl-sn-glycerol -> ADP + 1,2-diacyl-sn-glycerol 3-phosphate  (cytosol)

9. UDPglucose:1,2-diacylglycerol 3-D-glucosyltransferase, EC 2.4.1.157
   UDP-glucose + 1,2-Diacyl-sn-glycerol <-> UDP + Glcbeta1->3acyl2Gro  (cytosol)

10. Digalactosyl-diacylglycerol galactohydrolase, EC 3.2.1.22
   H2O + DGDG -> Galactose + MGDG  (cytosol)

Subsystem: Glycerolipid metabolism